blankName (saracardoso/Metabolic_Models): Fatty acid desaturation (even-chain)
Organism: Homo sapiens
12 reactions and 6 genes.

- H+ + myristoyl-CoA + NADPH + O2 -> (9E)-tetradecenoyl-CoA + 2 H2O + NADP+ in the cytosol. MAR02281 (EC 1.14.19.1), encoded by SCD or SCD5.
- H+ + myristoyl-CoA + NADPH + O2 -> (7Z)-tetradecenoyl-CoA + 2 H2O + NADP+ in the cytosol. MAR02282 (EC 1.14.19.1), encoded by SCD or SCD5.
- H+ + myristoyl-CoA + NADPH + O2 -> 5-tetradecenoyl-CoA + 2 H2O + NADP+ in the cytosol. MAR02284 (EC 1.14.19.1), encoded by SCD or SCD5.
- H+ + NADPH + O2 + palmitoyl-CoA -> 2 H2O + NADP+ + palmitoleoyl-CoA in the cytosol. MAR02286 (EC 1.14.19.1), encoded by SCD or SCD5.
- H+ + NADPH + O2 + palmitoyl-CoA -> 7-hexadecenoyl-CoA + 2 H2O + NADP+ in the cytosol. MAR02287 (EC 1.14.19.1), encoded by SCD or SCD5.
- H+ + NADPH + O2 + stearoyl-CoA -> (13Z)-octadecenoyl-CoA + 2 H2O + NADP+ in the cytosol. MAR02292 (EC 1.14.19.1), encoded by SCD or SCD5.
- H+ + NADPH + O2 + stearoyl-CoA -> cis-vaccenoyl-CoA + 2 H2O + NADP+ in the cytosol. MAR02293 (EC 1.14.19.1), encoded by SCD or SCD5.
- H+ + NADPH + O2 + stearoyl-CoA -> 2 H2O + NADP+ + oleoyl-CoA in the cytosol. MAR02294 (EC 1.14.19.1), encoded by SCD or SCD5 or FADS6. Closed in the default model.
- H+ + NADPH + O2 + oleoyl-CoA -> (6Z,9Z)-octadecadienoyl-CoA + 2 H2O + NADP+ in the cytosol. MAR02359 (EC 1.14.19.-), encoded by FADS2 or FADS1 or FADS3. Closed in the default model.
- H+ + NADPH + O2 + stearoyl-CoA -> (9E)-octadecenoyl-CoA + 2 H2O + NADP+ in the cytosol. MAR02295 (EC 1.14.19.1), encoded by SCD or SCD5.
- H+ + NADPH + O2 + stearoyl-CoA -> (7Z)-octadecenoyl-CoA + 2 H2O + NADP+ in the cytosol. MAR02296 (EC 1.14.19.1), encoded by SCD or SCD5.
- (8Z,11Z)-eicosadienoyl-CoA + H+ + NADPH + O2 -> (5Z,8Z,11Z)-eicosatrienoyl-CoA + 2 H2O + NADP+ in the cytosol. MAR02365 (EC 1.14.19.-), encoded by FADS2 or FADS1 or FADS3. Closed in the default model.

Genes: SCD, SCD5, FADS6, FADS2, FADS1, FADS3